v4.1.2 (Halion1/dFBA-Y.lipo): Pyruvate metabolism
Organism: Yarrowia lipolytica
50 reactions and 47 genes.

- (S)-lactate [cytoplasm] + 2 ferricytochrome c [mitochondrion] → 2 ferrocytochrome c [mitochondrion] + pyruvate [cytoplasm]. (S)-lactate:ferricytochrome-c 2-oxidoreductase (EC 1.1.2.3), encoded by YALI0E21307g and YALI0D09273g. Reaction included due to orthology and bidirectional BLAST with S. cerevisiae gene, added by getModelFromHomology, manual curated grRules
- ATP + bicarbonate + pyruvate → ADP + H+ + oxaloacetate + phosphate in the cytoplasm. pyruvate carboxylase (EC 6.4.1.1), encoded by YALI0C24101g or YALI0E07271g. Reaction included due to bidirectional BLAST with S. cerevisiae gene, added by getModelFromHomology
- (S)-malate + NAD ⇌ H+ + NADH + oxaloacetate in the cytoplasm. malate dehydrogenase, cytoplasmic (EC 1.1.1.37), encoded by YALI0E14190g. PMID 11914276. Reaction included due to bidirectional BLAST with S. cerevisiae gene, added by getModelFromHomology
- ATP + oxaloacetate → ADP + CO2 + phosphoenolpyruvate in the cytoplasm. phosphoenolpyruvate carboxykinase (EC 4.1.1.49), encoded by YALI0C16995g. Reaction included due to orthology and bidirectional BLAST with S. cerevisiae gene, added by getModelFromHomology
- ADP + H+ + phosphoenolpyruvate → ATP + pyruvate in the cytoplasm. pyruvate kinase (EC 2.7.1.40), encoded by YALI0F09185g. PMID 6185493. Reaction included due to orthology and bidirectional BLAST with S. cerevisiae gene, added by getModelFromHomology
- ATP + CoA + acetate → acetyl-CoA + AMP + diphosphate in the nucleus. acetyl-CoA synthetase nuclear (EC 6.2.1.1), encoded by YALI0F05962g. PMID 16857587. Reaction included due to bidirectional BLAST with S. cerevisiae gene, added by getModelFromHomology
- 2-oxoglutarate + acetyl-CoA + H2O → CoA + H+ + homocitrate in the nucleus. homocitrate synthase (EC 2.3.3.14), encoded by YALI0F31075g. Reaction included due to orthology and bidirectional BLAST with S. cerevisiae gene, added by getModelFromHomology
- acetaldehyde + H2O + NAD → acetate + 2 H+ + NADH in the mitochondrion. aldehyde dehydrogenase (acetylaldehyde, NAD) (EC 1.2.1.5), encoded by YALI0C03025g or YALI0D07942g or YALI0E00264g or YALI0F04444g. PMID 15256563. Reaction included due to orthology with S. cerevisiae gene, added by getModelFromHomology
- acetate + ATP + CoA → acetyl-CoA + AMP + diphosphate in the mitochondrion. acetyl-CoA synthetase (EC 6.2.1.1), encoded by YALI0F05962g. Reaction included due to bidirectional BLAST with S. cerevisiae gene, added by getModelFromHomology
- 3-methyl-2-oxobutanoate + acetyl-CoA + H2O → CoA + H+ + 2-isopropylmalate in the mitochondrion. 2-isopropylmalate synthase (EC 2.3.3.13), encoded by YALI0B07447g. PMID 6090272. Reaction included due to bidirectional BLAST with S. cerevisiae gene, added by getModelFromHomology
- 2 acetyl-CoA → acetoacetyl-CoA + CoA in the mitochondrion. acetyl-CoA C-acetyltransferase (EC 2.3.1.9), encoded by YALI0B08536g or YALI0E11099g.
- acetyl-CoA + ATP + bicarbonate → ADP + H+ + phosphate + malonyl-CoA in the mitochondrion. acetyl-Coa carboxylase (EC 6.3.4.14, 6.4.1.2), encoded by YALI0C11407g. PMID 14761959. Reaction included due to bidirectional BLAST with S. cerevisiae gene, added by getModelFromHomology
- acetyl-CoA + H2O → acetate + CoA + H+ in the mitochondrion. acetyl-CoA hydrolase (EC 3.1.2.1), encoded by YALI0E30965g. Reaction included due to orthology and bidirectional BLAST with S. cerevisiae gene, added by getModelFromHomology
- acetate + succinyl-CoA ⇌ acetyl-CoA + succinate in the mitochondrion. succinyl-CoA:acetate CoA transferase (EC 3.1.2.1), encoded by YALI0E30965g. PMID 19298859. Reaction included due to orthology and bidirectional BLAST with S. cerevisiae gene, added by getModelFromHomology
- 2-oxoglutarate + acetyl-CoA + H2O → CoA + H+ + homocitrate in the mitochondrion. homocitrate synthase (EC 2.3.3.14), encoded by YALI0F31075g. Reaction included due to orthology and bidirectional BLAST with S. cerevisiae gene, added by getModelFromHomology
- acetaldehyde + H2O + NADP(+) → acetate + 2 H+ + NADPH in the mitochondrion. aldehyde dehydrogenase (acetylaldehyde, NADP) (EC 1.2.1.5), encoded by YALI0C03025g or YALI0D07942g or YALI0E00264g or YALI0F04444g. PMID 15256563. Reaction included due to orthology with S. cerevisiae gene, added by getModelFromHomology
- H2O + indol-3-ylacetaldehyde + NAD → 2 H+ + indole-3-acetate + NADH in the mitochondrion. aldehyde dehydrogenase (indole-3-acetaldehyde, NAD) (EC 1.2.1.5), encoded by YALI0C03025g or YALI0D07942g or YALI0E00264g or YALI0F04444g. Reaction included due to orthology with S. cerevisiae gene, added by getModelFromHomology
- H2O + indol-3-ylacetaldehyde + NADP(+) → 2 H+ + indole-3-acetate + NADPH in the mitochondrion. aldehyde dehydrogenase (indole-3-acetaldehyde, NADP) (EC 1.2.1.5), encoded by YALI0C03025g or YALI0D07942g or YALI0E00264g or YALI0F04444g. PMID 9675847. Reaction included due to orthology with S. cerevisiae gene, added by getModelFromHomology
- 4-aminobutanal + H2O + NAD → gamma-aminobutyrate + 2 H+ + NADH in the mitochondrion. Aminobutyraldehyde dehydrogenase (EC 1.2.1.5), encoded by YALI0C03025g or YALI0D07942g or YALI0E00264g or YALI0F04444g.
- fumarate + H2O ⇌ (S)-malate in the mitochondrion. fumarase (EC 4.2.1.2), encoded by YALI0C06776g. PMID 9627400. Reaction included due to orthology and bidirectional BLAST with S. cerevisiae gene, added by getModelFromHomology
- (S)-malate + NAD ⇌ H+ + NADH + oxaloacetate in the mitochondrion. malate dehydrogenase (EC 1.1.1.37), encoded by YALI0D16753g or YALI0E14190g. PMID 9175438.
- (S)-malate + NAD → CO2 + NADH + pyruvate in the mitochondrion. malic enzyme (NAD) (EC 1.1.1.38), encoded by YALI0E18634g. PMID 9603875, 15491864, 22851014. Reaction included due to orthology and bidirectional BLAST with S. cerevisiae gene, added by getModelFromHomology
- CoA + NAD + pyruvate → acetyl-CoA + CO2 + NADH in the mitochondrion. pyruvate dehydrogenase (EC 1.2.4.1, 1.8.1.4, 2.3.1.12), encoded by YALI0E27005g and YALI0F20702g and YALI0D20768g and YALI0B09845g and YALI0D23683g. PMID 8433986. Reaction included due to orthology and bidirectional BLAST with S. cerevisiae gene, added by getModelFromHomology, manual curated grRules
- (S)-malate + NADP(+) → CO2 + NADPH + pyruvate in the mitochondrion. malic enzyme (NADP) (EC 1.1.1.38), encoded by YALI0E18634g. PMID 9603875, 15491864, 22851014. Reaction included due to orthology and bidirectional BLAST with S. cerevisiae gene, added by getModelFromHomology
- fumarate + H2O ⇌ (S)-malate in the cytoplasm. fumarase, cytoplasmic (EC 4.2.1.2), encoded by YALI0C06776g. PMID 11585823, 20231875. Reaction included due to orthology and bidirectional BLAST with S. cerevisiae gene, added by getModelFromHomology
- L-glycine + NAD + THF → 5,10-methylenetetrahydrofolate + ammonium + CO2 + NADH in the mitochondrion. glycine cleavage system (EC 1.4.4.2, 1.8.1.4, 2.1.2.10), encoded by YALI0E00242g and YALI0F02849g and YALI0D20768g and YALI0A09856g. Reaction included due to orthology and bidirectional BLAST with S. cerevisiae gene, added by getModelFromHomology, manual curated grRules
- (R)-S-lactoylglutathione + H2O → (R)-lactate + glutathione + H+ in the mitochondrion. hydroxyacylglutathione hydrolase (EC 3.1.2.6), encoded by YALI0D06974g. Reaction included due to orthology and bidirectional BLAST with S. cerevisiae gene, added by getModelFromHomology
- (R)-lactate + 2 ferricytochrome c → 2 ferrocytochrome c + pyruvate in the mitochondrion. (R)-lactate:ferricytochrome-c 2-oxidoreductase (EC 1.1.2.4, 1.1.99.-), encoded by (YALI0C06446g and YALI0D09273g) or (YALI0E03212g and YALI0D09273g). Reaction included due to orthology and bidirectional BLAST with S. cerevisiae gene, added by getModelFromHomology, manual curated grRules
- H+ + methylglyoxal + NADPH → (S)-lactaldehyde + NADP(+) in the cytoplasm. L-lactaldehyde:NADP+ 1-oxidoreductase (EC 1.1.1.-, 1.1.1.21, 1.1.1.265, 1.1.1.283), encoded by YALI0B08052g or YALI0C20251g or YALI0D07062g or YALI0D07634g or YALI0D08778g or YALI0D11616g or YALI0D12386g or YALI0F09097g or YALI0F24937g. PMID 12722185.
- acetaldehyde + H2O + NADP(+) → acetate + 2 H+ + NADPH in the cytoplasm. aldehyde dehydrogenase (acetaldehyde, NADP) (EC 1.2.1.4), encoded by YALI0C03025g or YALI0D07942g or YALI0E00264g or YALI0F04444g. PMID 15256563. Reaction included due to orthology with S. cerevisiae gene, added by getModelFromHomology
- acetate + ATP + CoA → acetyl-CoA + AMP + diphosphate in the cytoplasm. acetyl-CoA synthetase (EC 6.2.1.1), encoded by YALI0F05962g. PMID 8910545. Reaction included due to bidirectional BLAST with S. cerevisiae gene, added by getModelFromHomology
- 3-methyl-2-oxobutanoate + acetyl-CoA + H2O → 2-isopropylmalate + CoA + H+ in the cytoplasm. 2-isopropylmalate synthase (EC 2.3.3.13), encoded by YALI0B07447g. PMID 6090272. Reaction included due to bidirectional BLAST with S. cerevisiae gene, added by getModelFromHomology
- 2 acetyl-CoA → acetoacetyl-CoA + CoA in the cytoplasm. acetyl-CoA C-acetyltransferase (EC 2.3.1.9), encoded by YALI0B08536g or YALI0E11099g.
- acetyl-CoA + ATP + bicarbonate → ADP + H+ + malonyl-CoA + phosphate in the cytoplasm. acetyl-CoA carboxylase, reaction (EC 6.3.4.14), encoded by YALI0E30591g and YALI0C11407g. Reaction included due to orthology and bidirectional BLAST with S. cerevisiae gene, added by getModelFromHomology
- acetyl-CoA + glyoxylate + H2O → (S)-malate + CoA + H+ in the cytoplasm. malate synthase (EC 2.3.3.9), encoded by YALI0D19140g or YALI0E15708g.
- H2O + indol-3-ylacetaldehyde + NADP(+) → 2 H+ + indole-3-acetate + NADPH in the cytoplasm. aldehyde dehydrogenase (indole-3-acetaldehyde, NADP) (EC 1.2.1.4), encoded by YALI0C03025g or YALI0D07942g or YALI0E00264g or YALI0F04444g. Reaction included due to orthology with S. cerevisiae gene, added by getModelFromHomology
- acetyl-CoA + glyoxylate + H2O → (S)-malate + CoA + H+ in the peroxisome. malate synthase (EC 2.3.3.9), encoded by YALI0D19140g or YALI0E15708g. PMID 11846793.
- (S)-malate + NAD ⇌ H+ + NADH + oxaloacetate in the peroxisome. malate dehydrogenase, peroxisomal (EC 1.1.1.37), encoded by YALI0D16753g or YALI0E14190g. PMID 9175438. Reaction included due to bidirectional BLAST with S. cerevisiae gene, added by getModelFromHomology
- 5,10-methenyl-THF + H2O → 5-formyltetrahydrofolic acid + H+ in the mitochondrion. tetrahydrofolate aminomethyltransferase (EC 1.4.4.2, 1.8.1.4, 2.1.2.10), encoded by YALI0E00242g and YALI0F02849g and YALI0D20768g and YALI0A09856g. Reaction included due to orthology and bidirectional BLAST with S. cerevisiae gene, added by getModelFromHomology, manual curated grRules
- (R)-lactate [cytoplasm] + 2 ferricytochrome c [mitochondrion] → 2 ferrocytochrome c [mitochondrion] + pyruvate [cytoplasm]. (R)-lactate:ferricytochrome-c 2-oxidoreductase (EC 1.1.2.4, 1.1.99.-), encoded by (YALI0C06446g and YALI0D09273g) or (YALI0E03212g and YALI0D09273g). Reaction included due to orthology and bidirectional BLAST with S. cerevisiae gene, added by getModelFromHomology, manual curated grRules
- H+ + L-glycine + lipoamide → CO2 + S(8)-aminomethyldihydrolipoamide in the mitochondrion. glycine-cleavage complex (lipoamide) (EC 1.4.4.2, 1.8.1.4, 2.1.2.10), encoded by YALI0E00242g and YALI0F02849g and YALI0D20768g and YALI0A09856g. Reaction included due to orthology and bidirectional BLAST with S. cerevisiae gene, added by getModelFromHomology, manual curated grRules
- S(8)-aminomethyldihydrolipoamide + THF → 5,10-methylenetetrahydrofolate + ammonium + dihydrolipoamide in the mitochondrion. glycine-cleavage system (lipoamide) (EC 1.4.4.2, 1.8.1.4, 2.1.2.10), encoded by YALI0E00242g and YALI0F02849g and YALI0D20768g and YALI0A09856g. Reaction included due to orthology and bidirectional BLAST with S. cerevisiae gene, added by getModelFromHomology, manual curated grRules
- dihydrolipoamide + NAD → H+ + lipoamide + NADH in the mitochondrion. glycine-cleavage complex (lipoamide) (EC 1.2.4.2, 1.4.4.2, 1.8.1.4, 2.1.2.10, 2.3.1.61), encoded by YALI0E00242g and YALI0F02849g and YALI0D20768g and YALI0A09856g. Reaction included due to orthology and bidirectional BLAST with S. cerevisiae gene, added by getModelFromHomology, manual curated grRules
- 2-oxoglutarate + H+ + lipoamide → CO2 + S(8)-succinyldihydrolipoamide in the mitochondrion. oxoglutarate dehydrogenase (lipoamide) (EC 1.2.4.2, 1.8.1.4, 2.3.1.61), encoded by YALI0E16929g and YALI0D20768g and YALI0E33517g. PMID 10224250. Reaction included due to bidirectional BLAST with S. cerevisiae gene, added by getModelFromHomology
- CoA + S(8)-succinyldihydrolipoamide → dihydrolipoamide + succinyl-CoA in the mitochondrion. oxoglutarate dehydrogenase (dihydrolipoamide S-succinyltransferase) (EC 1.2.4.2, 1.8.1.4, 2.3.1.61), encoded by YALI0E16929g and YALI0D20768g and YALI0E33517g. PMID 2178788. Reaction included due to bidirectional BLAST with S. cerevisiae gene, added by getModelFromHomology
- H+ + L-glycine + lipoylprotein → CO2 + S(8)-aminomethyldihydrolipoylprotein in the mitochondrion. glycine-cleavage complex (lipoylprotein) (EC 1.4.4.2, 1.8.1.4, 2.1.2.10), encoded by YALI0E00242g and YALI0F02849g and YALI0D20768g and YALI0A09856g. Reaction included due to orthology and bidirectional BLAST with S. cerevisiae gene, added by getModelFromHomology, manual curated grRules
- S(8)-aminomethyldihydrolipoylprotein + THF → 5,10-methylenetetrahydrofolate + ammonium + dihydrolipoylprotein in the mitochondrion. glycine-cleavage complex (lipoylprotein) (EC 1.4.4.2, 1.8.1.4, 2.1.2.10), encoded by YALI0E00242g and YALI0F02849g and YALI0D20768g and YALI0A09856g. Reaction included due to orthology and bidirectional BLAST with S. cerevisiae gene, added by getModelFromHomology, manual curated grRules
- dihydrolipoylprotein + NAD → H+ + lipoylprotein + NADH in the mitochondrion. glycine-cleavage complex (lipoylprotein) (EC 1.4.4.2, 1.8.1.4, 2.1.2.10), encoded by YALI0E00242g and YALI0F02849g and YALI0D20768g and YALI0A09856g. Reaction included due to orthology and bidirectional BLAST with S. cerevisiae gene, added by getModelFromHomology, manual curated grRules
- (R)-S-lactoylglutathione + H2O → (R)-lactate + glutathione + H+ in the cytoplasm. hydroxyacylglutathione hydrolase (EC 3.1.2.6), encoded by YALI0D06974g. Reaction included due to orthology and bidirectional BLAST with S. cerevisiae gene, added by getModelFromHomology
- glutathione + methylglyoxal → (R)-S-lactoylglutathione in the cytoplasm. lactoylglutathione lyase (EC 4.4.1.5), encoded by YALI0E24057g. Reaction included due to orthology and bidirectional BLAST with S. cerevisiae gene, added by getModelFromHomology

Genes: YALI0C06446g, YALI0D09273g, YALI0E03212g, YALI0E21307g, YALI0B07447g, YALI0B08536g, YALI0E11099g, YALI0C11407g, YALI0E30591g, YALI0E30965g, YALI0F05962g, YALI0C03025g, YALI0D07942g, YALI0E00264g, YALI0F04444g, YALI0C06776g, YALI0E00242g, YALI0F02849g, YALI0D20768g, YALI0A09856g, YALI0F31075g, YALI0D06974g, YALI0B08052g, YALI0C20251g, YALI0D07062g, YALI0D07634g, YALI0D08778g, YALI0D11616g, YALI0D12386g, YALI0F09097g, YALI0F24937g, YALI0E24057g, YALI0D16753g, YALI0E14190g, YALI0D19140g, YALI0E15708g, YALI0E18634g, YALI0E16929g, YALI0E33517g, YALI0C16995g, YALI0C24101g, YALI0E07271g, YALI0E27005g, YALI0F20702g, YALI0B09845g, YALI0D23683g, YALI0F09185g